AGORA2 Escherichia coli KD2: Tyrosine metabolism
Organism: Escherichia coli KD2
18 reactions and 35 genes.

reaction | equation | compartment | EC | gene rule | PMID
3, 4-Dihydroxyphenylethyleneglycol:NAD+ Oxidoreductase | 3,4-Dihydroxymandelaldehyde + H+ + NADH ⇌ 3,4-Dihydroxyphenylethyleneglycol + NAD+ | cytosol | 1.1.1.1 | WP_032157698.1 or WP_001058802.1 or WP_000234745.1 or WP_000645196.1 or ECKD2_RS09350 or ECKD2_RS18485 or ECKD2_RS13565 or WP_001445808.1 or WP_000737339.1 or ECKD2_RS18860 or ECKD2_RS17900 or ECKD2_RS20025 | -
3-Hydroxyphenylacetate,NADH:oxygen oxidoreductase (3-hydroxylating) | 3-Hydroxyphenylacetate + H+ + NADH + O2 → (3,4-dihydroxyphenyl)acetate + H2O + NAD+ | cytosol | 1.14.13.3 | ECKD2_RS09730 | -
3,4-dihydroxyphenylacetate 2,3-dioxygenase | (3,4-dihydroxyphenyl)acetate + O2 → 5-Carboxymethyl-2-hydroxymuconate semialdehyde + H+ | cytosol | 1.13.11.15 | (ECKD2_RS09760 or WP_000516990.1) or (ECKD2_RS09760 or WP_000516990.1) | -
4 carboxy 2 hydroxymuconate 6 semialdehyde dehydrogenase | 5-Carboxymethyl-2-hydroxymuconate semialdehyde + H2O + NAD+ → 5-Carboxymethyl-2-hydroxymuconate + 2 H+ + NADH | cytosol | 1.1.1.312 | ECKD2_RS09765 or WP_000757512.1 | -
5 carboxymethyl 2 hydroxymuconate delta isomerase | 5-Carboxymethyl-2-hydroxymuconate ⇌ 5-Carboxy-2-oxohept-3-enedioate | cytosol | 5.3.3.10 | ECKD2_RS09755 | -
5 carboxy 2 oxohept 3 enedioate decarboxylation | 5-Carboxy-2-oxohept-3-enedioate + H+ → 2-Hydroxyhepta-2-4-dienedioate + CO2 | cytosol | 4.1.1.68 | ECKD2_RS09770 | -
2-hydroxyhepta-2,4-diene-1,7-dioate isomerase | 2-Hydroxyhepta-2-4-dienedioate ⇌ 2-Oxohept-3-ene-1,7-dioate | cytosol | 4.1.1.68 | WP_000679109.1 or ECKD2_RS09770 | -
2-oxo-hept-3-ene-1,7-dioate hydratase | 2-Oxohept-3-ene-1,7-dioate + H2O → 2,4-Dihydroxyhept-2-enedioate | cytosol | 4.2.1.- | WP_000459759.1 or ECKD2_RS09750 | -
2,4-dihydroxyhept-2-ene-1,7-dioic acid aldolase | 2,4-Dihydroxyhept-2-enedioate → Pyruvate + Succinic semialdehyde | cytosol | 4.1.2.52 | ECKD2_RS09745 | -
Arogenate dehydrogenase (NAD+) | L-Arogenate + NAD+ ⇌ CO2 + NADH + L-tyrosine | cytosol | 1.3.1.43 | 752784.3.3768_10_23.peg | -
2-iminoacetate synthase | S-Adenosyl-L-methionine + NADPH + L-tyrosine ⇌ 5-Deoxyadenosine + H+ + Iminoglycine + L-methionine + NADP+ + p-Cresol | cytosol | - | 752784.3.2450.peg | -
Tyrosine Transaminase | 2-Oxoglutarate + L-tyrosine ⇌ 3-(4-hydroxyphenyl)pyruvate + L-glutamate | cytosol | 2.6.1.1, 2.6.1.5, 2.6.1.57, 2.6.1.9 | 752784.3.1670_21.peg or 752784.3.2737_21.peg or 752784.3.3020_16.peg or 752784.3.3728_21.peg or 752784.3.4321_20.peg or 752784.3.935_21.peg | -
4-Hydroxyphenylpyruvate:oxygen oxidoreductase (decarboxylating) | 2 3-(4-hydroxyphenyl)pyruvate + O2 → 2 4-hydroxyphenylacetate + 2 CO2 | cytosol | - | WP_000815340.1 | -
4-hydroxyphenylacetate,nadh[c]:oxygen oxidoreductase (3-hydroxylating) | 4-hydroxyphenylacetate + H+ + NADH + O2 → (3,4-dihydroxyphenyl)acetate + H2O + NAD+ | cytosol | 1.14.13.3 | ECKD2_RS09730 | -
3-Maleylpyruvate cis-trans-isomerase | Maleylpyruvate ⇌ 3-Fumarylpyruvate | cytosol | - | WP_000861334.1 | -
prephenate dehydrogenase | NAD+ + Prephenate → 3-(4-hydroxyphenyl)pyruvate + CO2 + NADH | cytosol | 1.3.1.12 | 752784.3.3768_10_23.peg | -
PrephenateNADP+ oxidoreductase(decarboxylating) | NADP+ + Prephenate → 3-(4-hydroxyphenyl)pyruvate + CO2 + NADPH | cytosol | 1.3.1.13 | ECKD2_RS04590 | -
ATP:[protein]-L-tyrosine O-phosphotransferase (receptor-type) | ATP + H+ + Protein tyrosine ⇌ Protein Tyrosine Phosphate + ADP | cytosol | - | WP_001222734.1 | -